Taurine and hypotaurine metabolism in Streptococcus agalactiae serotype Ia (strain GD201008-001)
Subsystem of Path2Models BMID000000142526, a genome-scale metabolic model of Streptococcus agalactiae serotype Ia (strain GD201008-001). It holds 4 reactions and 4 genes.
The model assigns no subsystems; reactions are grouped by the KEGG pathway of their KEGG reaction, so a group may be only a fragment of its pathway. Arrows are two-way because the pipeline did not curate directions.

1. acetyl-CoA:phosphate acetyltransferase, EC 2.3.1.8
   CoA + acetyl phosphate(2-) <-> acetyl-CoA(4-) + phosphate  (intracellular)
   Genes: A964_1063

2. ATP:acetate phosphotransferase, EC 2.7.2.1, 2.7.2.15
   acetyl phosphate(2-) + ADP <-> acetate + ATP  (intracellular)
   Genes: A964_0184

3. L-glutamate:NAD+ oxidoreductase (deaminating), EC 1.4.1.2, 1.4.1.3, 1.4.1.4
   H2O + NAD(+) + L-glutamate <-> H(+) + NADH(2-) + NH4(+) + 2-oxoglutarate  (intracellular)
   Genes: A964_1249

4. L-Alanine:NAD+ oxidoreductase (deaminating), EC 1.4.1.1
   H2O + L-alanine zwitterion + NAD(+) <-> H(+) + NADH(2-) + NH4(+) + pyruvate  (intracellular)
   Genes: A964_1580